AGORA2 Salmonella enterica subsp enterica serovar Enteritidis str SL913: Glycine, serine, alanine, and threonine metabolism
Organism: Salmonella enterica subsp enterica serovar Enteritidis str SL913
21 reactions and 39 genes.

reaction | equation | compartment | EC | gene rule | PMID
Aminoacetone:Oxygen Oxidoreductase (Deaminating) (Flavin-Containing) | ammonioacetone + Water + O2 → Hydrogen peroxide + methylglyoxal + Ammonium | cytosol | 1.4.3.21, 1.4.3.4, 1.4.3.6 | WP_001094307.1 | -
aspartate kinase, irreversible | L-aspartate + ATP → 4-Phospho-L-aspartate + ADP | cytosol | - | 925133.3.3411.peg or 925133.3.415.peg or 925133.3.915.peg | -
aspartate-semialdehyde dehydrogenase | L-Aspartate 4-semialdehyde + Nicotinamide adenine dinucleotide phosphate + hydrogenphosphate ⇌ 4-Phospho-L-aspartate + proton + Nicotinamide adenine dinucleotide phosphate - reduced | cytosol | 1.2.1.11 | 925133.3.1309_2.peg | -
Choline sulfate sulfohydrolase | Choline sulfate + Water → Choline + proton + sulfate | cytosol | 3.1.6.6 | SEEEL913_RS41855 | -
choline dehydrogenase | Choline + Nicotinamide adenine dinucleotide → betaine aldehyde + proton + Nicotinamide adenine dinucleotide - reduced | cytosol | 1.1.1.-, 1.1.1.1 | WP_000864924.1 or WP_000152558.1 or SEEEL913_RS36620 or SEEEL913_RS30580 or WP_000645184.1 or SEEEL913_RS31580 | -
homoserine dehydrogenase (NADH) | L-homoserine + Nicotinamide adenine dinucleotide ⇌ L-Aspartate 4-semialdehyde + proton + Nicotinamide adenine dinucleotide - reduced | cytosol | 1.1.1.3 | 925133.3.3411_1.peg or 925133.3.915_1.peg | -
homoserine dehydrogenase (NADPH) | L-homoserine + Nicotinamide adenine dinucleotide phosphate ⇌ L-Aspartate 4-semialdehyde + proton + Nicotinamide adenine dinucleotide phosphate - reduced | cytosol | 1.1.1.3 | 925133.3.3411.peg or 925133.3.915.peg | -
homoserine kinase | ATP + L-homoserine → ADP + proton + O-phosphonato-L-homoserine(2-) | cytosol | 2.7.1.39 | 925133.3.3412_6.peg | -
Threonine Synthase | Water + O-phosphonato-L-homoserine(2-) → hydrogenphosphate + L-threonine | cytosol | 4.2.3.1 | 925133.3.3413.peg | -
Threonine aldolase | L-threonine → Acetaldehyde + Glycine | cytosol | - | 925133.3.1843.peg | -
glycine-cleavage complex | Glycine + proton + Lipoylprotein → S-Aminomethyldihydrolipoylprotein + Carbon dioxide | cytosol | 1.4.4.2 | SEEEL913_RS34875 or WP_001266937.1 | -
glycine cleavage complex | S-Aminomethyldihydrolipoylprotein + 5,6,7,8-Tetrahydrofolate → Dihydrolipolprotein + 5,10-Methylenetetrahydrofolate + Ammonium | cytosol | 2.1.2.10 | (SEEEL913_RS34865 and SEEEL913_RS34870) or (WP_001028590.1 or SEEEL913_RS28865) | -
glycine-cleavage complex | Dihydrolipolprotein + Nicotinamide adenine dinucleotide → proton + Lipoylprotein + Nicotinamide adenine dinucleotide - reduced | cytosol | 1.8.1.4 | (SEEEL913_RS34870 and SEEEL913_RS34875) or (unknown gene and SEEEL913_RS34870 and unknown gene) or WP_000972965.1 | -
Glycine Hydroxymethyltransferase, Reversible | L-serine + 5,6,7,8-Tetrahydrofolate ⇌ Glycine + Water + 5,10-Methylenetetrahydrofolate | cytosol | 2.1.2.1 | 925133.3.920.peg or 925133.3.998.peg | -
glycine C-acetyltransferase irreversible | Acetyl-CoA + Glycine → L-2-amino-3-oxobutanoic acid + Coenzyme A | cytosol | - | 925133.3.371_4.peg | -
L-threonine dehydrogenase | Nicotinamide adenine dinucleotide + L-threonine → L-2-amino-3-oxobutanoic acid + proton + Nicotinamide adenine dinucleotide - reduced | cytosol | 1.1.1.103 | 925133.3.372.peg | -
L-Threonine Deaminase | L-threonine → 2-Oxobutanoate + Ammonium | cytosol | 4.3.1.19 | 925133.3.4156_2.peg or 925133.3.8_3.peg | -
O-carbamoyl-L-serine ammonia-lyase (decarboxylating; pyruvate-forming) | Water + proton + O-Carbamoyl-L-serine ⇌ Carbon dioxide + 2 Ammonium + Pyruvate | cytosol | - | WP_000624273.1 or WP_000443206.1 or WP_000626384.1 | -
Phosphoserine Transaminase | 3-phosphonatooxypyruvate(3-) + L-glutamate → 2-Oxoglutarate + O-Phospho-L-serine | cytosol | 2.6.1.52 | 925133.3.4268_2.peg | -
Phosphoserine Phosphatase (L-Serine) | Water + O-Phospho-L-serine → hydrogenphosphate + L-serine | cytosol | 3.1.3.3 | 925133.3.3388_4.peg or 925133.3.3389_4.peg or 925133.3.3513_4.peg | -
d_Serine deaminase | D-serine → Ammonium + Pyruvate | cytosol | 4.3.1.18 | SEEEL913_RS25310 or WP_000427986.1 | -